One subsystem of The Consensus Genome-Scale Metabolic Model of Yeast (hongzhonglu/digital_cell_course), a genome-scale metabolic model of Saccharomyces cerevisiae S288C: 111 reactions and 13 genes (part 1 of 2).

1. 4PP-IP5 depyrophosphorylation to IP6, EC 2.7.4.21, 2.7.4.24, 3.6.1.52, 3.6.1.60
   4-diphospho-1D-myo-inositol pentakisphosphate + H2O → H+ + myo-inositol hexakisphosphate + phosphate  (cytoplasm)
   Genes: VIP1 [YLR410W] or DDP1 [YOR163W]
   Evidence: PMID 17412958
   Note: model.S(601,56) curated (PR #222) | rxnDirection curated (PR #227)

2. 5-diphosphoinositol-1,2,3,4,6-pentakisphosphate diphosphohydrolase, EC 3.6.1.52, 3.6.1.60
   5-diphospho-1D-myo-inositol pentakisphosphate + H2O → H+ + myo-inositol hexakisphosphate + phosphate  (cytoplasm)
   Genes: DDP1 [YOR163W]
   Evidence: PMID 10419486
   Note: model.S(601,65) curated (PR #222)

3. 6PP-IP5 depyrophosphorylation to IP6, EC 2.7.4.21, 2.7.4.24, 3.6.1.52, 3.6.1.60
   6-diphospho-1D-myo-inositol pentakisphosphate + H2O → H+ + myo-inositol hexakisphosphate + phosphate  (cytoplasm)
   Genes: VIP1 [YLR410W] or DDP1 [YOR163W]
   Evidence: PMID 17412958
   Note: model.S(601,75) curated (PR #222) | rxnDirection curated (PR #227)

4. diphosphoinositol-1,3,4,6-tetrakisphosphate diphosphohydrolase, EC 3.6.1.52, 3.6.1.60
   5,6-bis(diphospho)-1D-myo-inositol tetrakisphosphate + 3 H2O → 3 H+ + myo-inositol 1,3,4,5,6-pentakisphosphate + 3 phosphate  (cytoplasm)
   Genes: DDP1 [YOR163W]
   Evidence: PMID 10419486
   Note: model.S(601,314) curated (PR #222)

5. myo-inositol-1-phosphate synthase, EC 5.5.1.4
   D-glucose 6-phosphate → 1D-myo-inositol 1-phosphate  (cytoplasm)
   Genes: INO1 [YJL153C]

6. myo-inositol 1-phosphatase, EC 3.1.3.25
   1D-myo-inositol 1-phosphate + H2O → myo-inositol + phosphate  (cytoplasm)
   Genes: INM2 [YDR287W] or INM1 [YHR046C]
   Evidence: PMID 10844654

7. PI synthase (1-16:0, 2-16:1), ER membrane, EC 2.7.8.11
   CDP-diacylglycerol (1-16:0, 2-16:1) + myo-inositol → 2 H+ + CMP + 1-phosphatidyl-1D-myo-inositol (1-16:0, 2-16:1)  (endoplasmic reticulum membrane)
   Genes: PIS1 [YPR113W]
   Evidence: PMID 22345606
   Note: model.S(1281,1146) curated (PR #222)

8. PI synthase (1-16:1, 2-16:1), ER membrane, EC 2.7.8.11
   CDP-diacylglycerol (1-16:1, 2-16:1) + myo-inositol → 2 H+ + CMP + 1-phosphatidyl-1D-myo-inositol (1-16:1, 2-16:1)  (endoplasmic reticulum membrane)
   Genes: PIS1 [YPR113W]
   Evidence: PMID 22345606
   Note: model.S(1281,1147) curated (PR #222)

9. PI synthase (1-18:0, 2-16:1), ER membrane, EC 2.7.8.11
   CDP-diacylglycerol (1-18:0, 2-16:1) + myo-inositol → 2 H+ + CMP + 1-phosphatidyl-1D-myo-inositol (1-18:0, 2-16:1)  (endoplasmic reticulum membrane)
   Genes: PIS1 [YPR113W]
   Evidence: PMID 22345606
   Note: model.S(1281,1148) curated (PR #222)

10. PI synthase (1-18:1, 2-16:1), ER membrane, EC 2.7.8.11
   CDP-diacylglycerol (1-18:1, 2-16:1) + myo-inositol → 2 H+ + CMP + 1-phosphatidyl-1D-myo-inositol (1-18:1, 2-16:1)  (endoplasmic reticulum membrane)
   Genes: PIS1 [YPR113W]
   Evidence: PMID 22345606
   Note: model.S(1281,1149) curated (PR #222)

11. PI synthase (1-16:0, 2-18:1), ER membrane, EC 2.7.8.11
   CDP-diacylglycerol (1-16:0, 2-18:1) + myo-inositol → 2 H+ + CMP + 1-phosphatidyl-1D-myo-inositol (1-16:0, 2-18:1)  (endoplasmic reticulum membrane)
   Genes: PIS1 [YPR113W]
   Evidence: PMID 22345606
   Note: model.S(1281,1150) curated (PR #222)

12. PI synthase (1-16:1, 2-18:1), ER membrane, EC 2.7.8.11
   CDP-diacylglycerol (1-16:1, 2-18:1) + myo-inositol → 2 H+ + CMP + 1-phosphatidyl-1D-myo-inositol (1-16:1, 2-18:1)  (endoplasmic reticulum membrane)
   Genes: PIS1 [YPR113W]
   Evidence: PMID 22345606
   Note: model.S(1281,1151) curated (PR #222)

13. PI synthase (1-18:0, 2-18:1), ER membrane, EC 2.7.8.11
   CDP-diacylglycerol (1-18:0, 2-18:1) + myo-inositol → 2 H+ + CMP + 1-phosphatidyl-1D-myo-inositol (1-18:0, 2-18:1)  (endoplasmic reticulum membrane)
   Genes: PIS1 [YPR113W]
   Evidence: PMID 22345606
   Note: model.S(1281,1152) curated (PR #222)

14. PI synthase (1-18:1, 2-18:1), ER membrane, EC 2.7.8.11
   CDP-diacylglycerol (1-18:1, 2-18:1) + myo-inositol → 2 H+ + CMP + 1-phosphatidyl-1D-myo-inositol (1-18:1, 2-18:1)  (endoplasmic reticulum membrane)
   Genes: PIS1 [YPR113W]
   Evidence: PMID 22345606
   Note: model.S(1281,1153) curated (PR #222)

15. PI 3-P phosphatase (1-16:0, 2-16:1), ER membrane, EC 3.1.3.-
   H2O + 1-phosphatidyl-1D-myo-inositol 3-phosphate (1-16:0, 2-16:1) → 2 H+ + phosphate + 1-phosphatidyl-1D-myo-inositol (1-16:0, 2-16:1)  (endoplasmic reticulum membrane)
   Genes: SAC1 [YKL212W]
   Evidence: PMID 22345606
   Note: model.S(1281,1802) curated (PR #222)

16. PI 3-P phosphatase (1-16:1, 2-16:1), ER membrane, EC 3.1.3.-
   H2O + 1-phosphatidyl-1D-myo-inositol 3-phosphate (1-16:1, 2-16:1) → 2 H+ + phosphate + 1-phosphatidyl-1D-myo-inositol (1-16:1, 2-16:1)  (endoplasmic reticulum membrane)
   Genes: SAC1 [YKL212W]
   Evidence: PMID 22345606
   Note: model.S(1281,1803) curated (PR #222)

17. PI 3-P phosphatase (1-18:0, 2-16:1), ER membrane, EC 3.1.3.-
   H2O + 1-phosphatidyl-1D-myo-inositol 3-phosphate (1-18:0, 2-16:1) → 2 H+ + phosphate + 1-phosphatidyl-1D-myo-inositol (1-18:0, 2-16:1)  (endoplasmic reticulum membrane)
   Genes: SAC1 [YKL212W]
   Evidence: PMID 22345606
   Note: model.S(1281,1804) curated (PR #222)

18. PI 3-P phosphatase (1-18:1, 2-16:1), ER membrane, EC 3.1.3.-
   H2O + 1-phosphatidyl-1D-myo-inositol 3-phosphate (1-18:1, 2-16:1) → 2 H+ + phosphate + 1-phosphatidyl-1D-myo-inositol (1-18:1, 2-16:1)  (endoplasmic reticulum membrane)
   Genes: SAC1 [YKL212W]
   Evidence: PMID 22345606
   Note: model.S(1281,1805) curated (PR #222)

19. PI 3-P phosphatase (1-16:0, 2-18:1), ER membrane, EC 3.1.3.-
   H2O + 1-phosphatidyl-1D-myo-inositol 3-phosphate (1-16:0, 2-18:1) → 2 H+ + phosphate + 1-phosphatidyl-1D-myo-inositol (1-16:0, 2-18:1)  (endoplasmic reticulum membrane)
   Genes: SAC1 [YKL212W]
   Evidence: PMID 22345606
   Note: model.S(1281,1806) curated (PR #222)

20. PI 3-P phosphatase (1-16:1, 2-18:1), ER membrane, EC 3.1.3.-
   H2O + 1-phosphatidyl-1D-myo-inositol 3-phosphate (1-16:1, 2-18:1) → 2 H+ + phosphate + 1-phosphatidyl-1D-myo-inositol (1-16:1, 2-18:1)  (endoplasmic reticulum membrane)
   Genes: SAC1 [YKL212W]
   Evidence: PMID 22345606
   Note: model.S(1281,1807) curated (PR #222)

21. PI 3-P phosphatase (1-18:0, 2-18:1), ER membrane, EC 3.1.3.-
   H2O + 1-phosphatidyl-1D-myo-inositol 3-phosphate (1-18:0, 2-18:1) → 2 H+ + phosphate + 1-phosphatidyl-1D-myo-inositol (1-18:0, 2-18:1)  (endoplasmic reticulum membrane)
   Genes: SAC1 [YKL212W]
   Evidence: PMID 22345606
   Note: model.S(1281,1808) curated (PR #222)

22. PI 3-P phosphatase (1-18:1, 2-18:1), ER membrane, EC 3.1.3.-
   H2O + 1-phosphatidyl-1D-myo-inositol 3-phosphate (1-18:1, 2-18:1) → 2 H+ + phosphate + 1-phosphatidyl-1D-myo-inositol (1-18:1, 2-18:1)  (endoplasmic reticulum membrane)
   Genes: SAC1 [YKL212W]
   Evidence: PMID 22345606
   Note: model.S(1281,1809) curated (PR #222)

23. PI 3-P phosphatase (1-16:0, 2-16:1), Golgi membrane, EC 3.1.3.-
   H2O + 1-phosphatidyl-1D-myo-inositol 3-phosphate (1-16:0, 2-16:1) → phosphate + 2 H+ + 1-phosphatidyl-1D-myo-inositol (1-16:0, 2-16:1)  (Golgi membrane)
   Genes: SAC1 [YKL212W]
   Evidence: PMID 22345606
   Note: model.S(1640,1810) curated (PR #222)

24. PI 3-P phosphatase (1-16:1, 2-16:1), Golgi membrane, EC 3.1.3.-
   H2O + 1-phosphatidyl-1D-myo-inositol 3-phosphate (1-16:1, 2-16:1) → phosphate + 2 H+ + 1-phosphatidyl-1D-myo-inositol (1-16:1, 2-16:1)  (Golgi membrane)
   Genes: SAC1 [YKL212W]
   Evidence: PMID 22345606
   Note: model.S(1640,1811) curated (PR #222)

25. PI 3-P phosphatase (1-18:0, 2-16:1), Golgi membrane, EC 3.1.3.-
   H2O + 1-phosphatidyl-1D-myo-inositol 3-phosphate (1-18:0, 2-16:1) → phosphate + 2 H+ + 1-phosphatidyl-1D-myo-inositol (1-18:0, 2-16:1)  (Golgi membrane)
   Genes: SAC1 [YKL212W]
   Evidence: PMID 22345606
   Note: model.S(1640,1812) curated (PR #222)

26. PI 3-P phosphatase (1-18:1, 2-16:1), Golgi membrane, EC 3.1.3.-
   H2O + 1-phosphatidyl-1D-myo-inositol 3-phosphate (1-18:1, 2-16:1) → phosphate + 2 H+ + 1-phosphatidyl-1D-myo-inositol (1-18:1, 2-16:1)  (Golgi membrane)
   Genes: SAC1 [YKL212W]
   Evidence: PMID 22345606
   Note: model.S(1640,1813) curated (PR #222)

27. PI 3-P phosphatase (1-16:0, 2-18:1), Golgi membrane, EC 3.1.3.-
   H2O + 1-phosphatidyl-1D-myo-inositol 3-phosphate (1-16:0, 2-18:1) → phosphate + 2 H+ + 1-phosphatidyl-1D-myo-inositol (1-16:0, 2-18:1)  (Golgi membrane)
   Genes: SAC1 [YKL212W]
   Evidence: PMID 22345606
   Note: model.S(1640,1814) curated (PR #222)

28. PI 3-P phosphatase (1-16:1, 2-18:1), Golgi membrane, EC 3.1.3.-
   H2O + 1-phosphatidyl-1D-myo-inositol 3-phosphate (1-16:1, 2-18:1) → phosphate + 2 H+ + 1-phosphatidyl-1D-myo-inositol (1-16:1, 2-18:1)  (Golgi membrane)
   Genes: SAC1 [YKL212W]
   Evidence: PMID 22345606
   Note: model.S(1640,1815) curated (PR #222)

29. PI 3-P phosphatase (1-18:0, 2-18:1), Golgi membrane, EC 3.1.3.-
   H2O + 1-phosphatidyl-1D-myo-inositol 3-phosphate (1-18:0, 2-18:1) → phosphate + 2 H+ + 1-phosphatidyl-1D-myo-inositol (1-18:0, 2-18:1)  (Golgi membrane)
   Genes: SAC1 [YKL212W]
   Evidence: PMID 22345606
   Note: model.S(1640,1816) curated (PR #222)

30. PI 3-P phosphatase (1-18:1, 2-18:1), Golgi membrane, EC 3.1.3.-
   H2O + 1-phosphatidyl-1D-myo-inositol 3-phosphate (1-18:1, 2-18:1) → phosphate + 2 H+ + 1-phosphatidyl-1D-myo-inositol (1-18:1, 2-18:1)  (Golgi membrane)
   Genes: SAC1 [YKL212W]
   Evidence: PMID 22345606
   Note: model.S(1640,1817) curated (PR #222)

31. PI 4-P phosphatase (1-16:0, 2-16:1), ER membrane, EC 3.1.3.-
   H2O + 1-phosphatidyl-1D-myo-inositol 4-phosphate (1-16:0, 2-16:1) → 2 H+ + phosphate + 1-phosphatidyl-1D-myo-inositol (1-16:0, 2-16:1)  (endoplasmic reticulum membrane)
   Genes: SAC1 [YKL212W]
   Evidence: PMID 22345606
   Note: model.S(1281,1834) curated (PR #222)

32. PI 4-P phosphatase (1-16:1, 2-16:1), ER membrane, EC 3.1.3.-
   H2O + 1-phosphatidyl-1D-myo-inositol 4-phosphate (1-16:1, 2-16:1) → 2 H+ + phosphate + 1-phosphatidyl-1D-myo-inositol (1-16:1, 2-16:1)  (endoplasmic reticulum membrane)
   Genes: SAC1 [YKL212W]
   Evidence: PMID 22345606
   Note: model.S(1281,1835) curated (PR #222)

33. PI 4-P phosphatase (1-18:0, 2-16:1), ER membrane, EC 3.1.3.-
   H2O + 1-phosphatidyl-1D-myo-inositol 4-phosphate (1-18:0, 2-16:1) → 2 H+ + phosphate + 1-phosphatidyl-1D-myo-inositol (1-18:0, 2-16:1)  (endoplasmic reticulum membrane)
   Genes: SAC1 [YKL212W]
   Evidence: PMID 22345606
   Note: model.S(1281,1836) curated (PR #222)

34. PI 4-P phosphatase (1-18:1, 2-16:1), ER membrane, EC 3.1.3.-
   H2O + 1-phosphatidyl-1D-myo-inositol 4-phosphate (1-18:1, 2-16:1) → 2 H+ + phosphate + 1-phosphatidyl-1D-myo-inositol (1-18:1, 2-16:1)  (endoplasmic reticulum membrane)
   Genes: SAC1 [YKL212W]
   Evidence: PMID 22345606
   Note: model.S(1281,1837) curated (PR #222)

35. PI 4-P phosphatase (1-16:0, 2-18:1), ER membrane, EC 3.1.3.-
   H2O + 1-phosphatidyl-1D-myo-inositol 4-phosphate (1-16:0, 2-18:1) → 2 H+ + phosphate + 1-phosphatidyl-1D-myo-inositol (1-16:0, 2-18:1)  (endoplasmic reticulum membrane)
   Genes: SAC1 [YKL212W]
   Evidence: PMID 22345606
   Note: model.S(1281,1838) curated (PR #222)

36. PI 4-P phosphatase (1-16:1, 2-18:1), ER membrane, EC 3.1.3.-
   H2O + 1-phosphatidyl-1D-myo-inositol 4-phosphate (1-16:1, 2-18:1) → 2 H+ + phosphate + 1-phosphatidyl-1D-myo-inositol (1-16:1, 2-18:1)  (endoplasmic reticulum membrane)
   Genes: SAC1 [YKL212W]
   Evidence: PMID 22345606
   Note: model.S(1281,1839) curated (PR #222)

37. PI 4-P phosphatase (1-18:0, 2-18:1), ER membrane, EC 3.1.3.-
   H2O + 1-phosphatidyl-1D-myo-inositol 4-phosphate (1-18:0, 2-18:1) → 2 H+ + phosphate + 1-phosphatidyl-1D-myo-inositol (1-18:0, 2-18:1)  (endoplasmic reticulum membrane)
   Genes: SAC1 [YKL212W]
   Evidence: PMID 22345606
   Note: model.S(1281,1840) curated (PR #222)

38. PI 4-P phosphatase (1-18:1, 2-18:1), ER membrane, EC 3.1.3.-
   H2O + 1-phosphatidyl-1D-myo-inositol 4-phosphate (1-18:1, 2-18:1) → 2 H+ + phosphate + 1-phosphatidyl-1D-myo-inositol (1-18:1, 2-18:1)  (endoplasmic reticulum membrane)
   Genes: SAC1 [YKL212W]
   Evidence: PMID 22345606
   Note: model.S(1281,1841) curated (PR #222)

39. PI 4-P phosphatase (1-16:0, 2-16:1), Golgi membrane, EC 3.1.3.-
   H2O + 1-phosphatidyl-1D-myo-inositol 4-phosphate (1-16:0, 2-16:1) → phosphate + 2 H+ + 1-phosphatidyl-1D-myo-inositol (1-16:0, 2-16:1)  (Golgi membrane)
   Genes: SAC1 [YKL212W]
   Evidence: PMID 22345606
   Note: model.S(1640,1842) curated (PR #222)

40. PI 4-P phosphatase (1-16:1, 2-16:1), Golgi membrane, EC 3.1.3.-
   H2O + 1-phosphatidyl-1D-myo-inositol 4-phosphate (1-16:1, 2-16:1) → phosphate + 2 H+ + 1-phosphatidyl-1D-myo-inositol (1-16:1, 2-16:1)  (Golgi membrane)
   Genes: SAC1 [YKL212W]
   Evidence: PMID 22345606
   Note: model.S(1640,1843) curated (PR #222)

41. PI 4-P phosphatase (1-18:0, 2-16:1), Golgi membrane, EC 3.1.3.-
   H2O + 1-phosphatidyl-1D-myo-inositol 4-phosphate (1-18:0, 2-16:1) → phosphate + 2 H+ + 1-phosphatidyl-1D-myo-inositol (1-18:0, 2-16:1)  (Golgi membrane)
   Genes: SAC1 [YKL212W]
   Evidence: PMID 22345606
   Note: model.S(1640,1844) curated (PR #222)

42. PI 4-P phosphatase (1-18:1, 2-16:1), Golgi membrane, EC 3.1.3.-
   H2O + 1-phosphatidyl-1D-myo-inositol 4-phosphate (1-18:1, 2-16:1) → phosphate + 2 H+ + 1-phosphatidyl-1D-myo-inositol (1-18:1, 2-16:1)  (Golgi membrane)
   Genes: SAC1 [YKL212W]
   Evidence: PMID 22345606
   Note: model.S(1640,1845) curated (PR #222)

43. PI 4-P phosphatase (1-16:0, 2-18:1), Golgi membrane, EC 3.1.3.-
   H2O + 1-phosphatidyl-1D-myo-inositol 4-phosphate (1-16:0, 2-18:1) → phosphate + 2 H+ + 1-phosphatidyl-1D-myo-inositol (1-16:0, 2-18:1)  (Golgi membrane)
   Genes: SAC1 [YKL212W]
   Evidence: PMID 22345606
   Note: model.S(1640,1846) curated (PR #222)

44. PI 4-P phosphatase (1-16:1, 2-18:1), Golgi membrane, EC 3.1.3.-
   H2O + 1-phosphatidyl-1D-myo-inositol 4-phosphate (1-16:1, 2-18:1) → phosphate + 2 H+ + 1-phosphatidyl-1D-myo-inositol (1-16:1, 2-18:1)  (Golgi membrane)
   Genes: SAC1 [YKL212W]
   Evidence: PMID 22345606
   Note: model.S(1640,1847) curated (PR #222)

45. PI 4-P phosphatase (1-18:0, 2-18:1), Golgi membrane, EC 3.1.3.-
   H2O + 1-phosphatidyl-1D-myo-inositol 4-phosphate (1-18:0, 2-18:1) → phosphate + 2 H+ + 1-phosphatidyl-1D-myo-inositol (1-18:0, 2-18:1)  (Golgi membrane)
   Genes: SAC1 [YKL212W]
   Evidence: PMID 22345606
   Note: model.S(1640,1848) curated (PR #222)

46. PI 4-P phosphatase (1-18:1, 2-18:1), Golgi membrane, EC 3.1.3.-
   H2O + 1-phosphatidyl-1D-myo-inositol 4-phosphate (1-18:1, 2-18:1) → phosphate + 2 H+ + 1-phosphatidyl-1D-myo-inositol (1-18:1, 2-18:1)  (Golgi membrane)
   Genes: SAC1 [YKL212W]
   Evidence: PMID 22345606
   Note: model.S(1640,1849) curated (PR #222)

47. PI 3,5-P2 phosphatase (1-16:0, 2-16:1), cell envelope, EC 3.1.3.-, 3.1.3.36
   H2O + 1-phosphatidyl-1D-myo-inositol 3,5-bisphosphate (1-16:0, 2-16:1) → 2 H+ + 1-phosphatidyl-1D-myo-inositol 3-phosphate (1-16:0, 2-16:1) + phosphate  (cell envelope)
   Genes: INP52 [YNL106C] or INP53 [YOR109W]
   Evidence: PMID 22345606
   Note: model.S(600,1850) curated (PR #222)

48. PI 3-P phosphatase (1-16:0, 2-16:1), cell envelope, EC 3.1.3.-, 3.1.3.36
   H2O + 1-phosphatidyl-1D-myo-inositol 3-phosphate (1-16:0, 2-16:1) → 2 H+ + 1-phosphatidyl-1D-myo-inositol (1-16:0, 2-16:1) + phosphate  (cell envelope)
   Genes: INP52 [YNL106C] or INP53 [YOR109W]
   Evidence: PMID 22345606
   Note: model.S(600,1786) curated (PR #222)

49. PI 3,5-P2 phosphatase (1-16:1, 2-16:1), cell envelope, EC 3.1.3.-, 3.1.3.36
   H2O + 1-phosphatidyl-1D-myo-inositol 3,5-bisphosphate (1-16:1, 2-16:1) → 2 H+ + phosphate + 1-phosphatidyl-1D-myo-inositol 3-phosphate (1-16:1, 2-16:1)  (cell envelope)
   Genes: INP52 [YNL106C] or INP53 [YOR109W]
   Evidence: PMID 22345606
   Note: model.S(600,1851) curated (PR #222)

50. PI 3-P phosphatase (1-16:1, 2-16:1), cell envelope, EC 3.1.3.-, 3.1.3.36
   H2O + 1-phosphatidyl-1D-myo-inositol 3-phosphate (1-16:1, 2-16:1) → 2 H+ + 1-phosphatidyl-1D-myo-inositol (1-16:1, 2-16:1) + phosphate  (cell envelope)
   Genes: INP52 [YNL106C] or INP53 [YOR109W]
   Evidence: PMID 22345606
   Note: model.S(600,1787) curated (PR #222)

51. PI 3,5-P2 phosphatase (1-18:0, 2-16:1), cell envelope, EC 3.1.3.-, 3.1.3.36
   H2O + 1-phosphatidyl-1D-myo-inositol 3,5-bisphosphate (1-18:0, 2-16:1) → 2 H+ + phosphate + 1-phosphatidyl-1D-myo-inositol 3-phosphate (1-18:0, 2-16:1)  (cell envelope)
   Genes: INP52 [YNL106C] or INP53 [YOR109W]
   Evidence: PMID 22345606
   Note: model.S(600,1852) curated (PR #222)

52. PI 3-P phosphatase (1-18:0, 2-16:1), cell envelope, EC 3.1.3.-, 3.1.3.36
   H2O + 1-phosphatidyl-1D-myo-inositol 3-phosphate (1-18:0, 2-16:1) → 2 H+ + 1-phosphatidyl-1D-myo-inositol (1-18:0, 2-16:1) + phosphate  (cell envelope)
   Genes: INP52 [YNL106C] or INP53 [YOR109W]
   Evidence: PMID 22345606
   Note: model.S(600,1788) curated (PR #222)

53. PI 3,5-P2 phosphatase (1-18:1, 2-16:1), cell envelope, EC 3.1.3.-, 3.1.3.36
   H2O + 1-phosphatidyl-1D-myo-inositol 3,5-bisphosphate (1-18:1, 2-16:1) → 2 H+ + phosphate + 1-phosphatidyl-1D-myo-inositol 3-phosphate (1-18:1, 2-16:1)  (cell envelope)
   Genes: INP52 [YNL106C] or INP53 [YOR109W]
   Evidence: PMID 22345606
   Note: model.S(600,1853) curated (PR #222)

54. PI 3-P phosphatase (1-18:1, 2-16:1), cell envelope, EC 3.1.3.-, 3.1.3.36
   H2O + 1-phosphatidyl-1D-myo-inositol 3-phosphate (1-18:1, 2-16:1) → 2 H+ + 1-phosphatidyl-1D-myo-inositol (1-18:1, 2-16:1) + phosphate  (cell envelope)
   Genes: INP52 [YNL106C] or INP53 [YOR109W]
   Evidence: PMID 22345606
   Note: model.S(600,1789) curated (PR #222)

55. phosphatidylinositol 4-kinase (1-18:1, 2-16:1), cell envelope, EC 2.7.1.67
   H+ + ATP + 1-phosphatidyl-1D-myo-inositol (1-18:1, 2-16:1) → ADP + 1-phosphatidyl-1D-myo-inositol 4-phosphate (1-18:1, 2-16:1)  (cell envelope)
   Genes: LSB6 [YJL100W] or STT4 [YLR305C]
   Evidence: PMID 22345606
   Note: model.S(600,1507) curated (PR #222)

56. PI 4-P phosphatase (1-18:1, 2-16:1), cell envelope, EC 3.1.3.-, 3.1.3.36
   1-phosphatidyl-1D-myo-inositol 4-phosphate (1-18:1, 2-16:1) + H2O → 2 H+ + 1-phosphatidyl-1D-myo-inositol (1-18:1, 2-16:1) + phosphate  (cell envelope)
   Genes: INP52 [YNL106C] or INP53 [YOR109W]
   Evidence: PMID 22345606
   Note: model.S(600,1821) curated (PR #222)

57. PI 3,5-P2 phosphatase (1-16:0, 2-18:1), cell envelope, EC 3.1.3.-, 3.1.3.36
   H2O + 1-phosphatidyl-1D-myo-inositol 3,5-bisphosphate (1-16:0, 2-18:1) → 2 H+ + phosphate + 1-phosphatidyl-1D-myo-inositol 3-phosphate (1-16:0, 2-18:1)  (cell envelope)
   Genes: INP52 [YNL106C] or INP53 [YOR109W]
   Evidence: PMID 22345606
   Note: model.S(600,1854) curated (PR #222)

58. PI 3-P phosphatase (1-16:0, 2-18:1), cell envelope, EC 3.1.3.-, 3.1.3.36
   H2O + 1-phosphatidyl-1D-myo-inositol 3-phosphate (1-16:0, 2-18:1) → 2 H+ + 1-phosphatidyl-1D-myo-inositol (1-16:0, 2-18:1) + phosphate  (cell envelope)
   Genes: INP52 [YNL106C] or INP53 [YOR109W]
   Evidence: PMID 22345606
   Note: model.S(600,1790) curated (PR #222)

59. PI 3,5-P2 phosphatase (1-16:1, 2-18:1), cell envelope, EC 3.1.3.-, 3.1.3.36
   H2O + 1-phosphatidyl-1D-myo-inositol 3,5-bisphosphate (1-16:1, 2-18:1) → 2 H+ + phosphate + 1-phosphatidyl-1D-myo-inositol 3-phosphate (1-16:1, 2-18:1)  (cell envelope)
   Genes: INP52 [YNL106C] or INP53 [YOR109W]
   Evidence: PMID 22345606
   Note: model.S(600,1855) curated (PR #222)

Subsystem: Inositol phosphate metabolism